BiGGr 469008_91: Methionine Metabolism
Organism: Escherichia coli BL21(DE3) (genome 469008.91)
14 reactions and 9 genes.
The model file names no subsystems; reactions are grouped by the subsystem or pathway that their identifiers have in BiGG, VMH, KEGG or MetaCyc, so a group may be only a fragment of its pathway.

reaction | equation | compartment | EC | gene rule | PMID
HSST: homoserine O-succinyltransferase | L-homoserine + succinyl-CoA(5-) => coenzyme A(4-) + O-succinyl-L-homoserinate(1-) | cytosol | 2.3.1.46 | EBJEKACP_03952 | -
METNA: L-amino acid N-acyltransferase | acetyl-CoA(4-) + L-methionine <=> N-acetyl-L-methionine(1-) + coenzyme A(4-) + hydron | cytosol | - | EBJEKACP_01440 | -
SHSL1: O-succinylhomoserine lyase (L-cysteine) | L-cysteine zwitterion + O-succinyl-L-homoserinate(1-) => L-cystathionine + hydron + succinate(2-) | cytosol | 2.5.1.48 | EBJEKACP_03879 | -
CYSTL: cystathionine b-lyase | L-cystathionine + H2O => L-homocysteine zwitterion + ammonium + pyruvate | cytosol | 4.4.1.8 | EBJEKACP_02906 or EBJEKACP_01609 | -
HCYSMT: homocysteine S-methyltransferase | (S)-S-adenosyl-L-methionine + L-homocysteine zwitterion => S-adenosyl-L-homocysteine zwitterion + hydron + L-methionine | cytosol | 2.1.1, 2.1.1.10 | GAP | -
AHCYSNS: S-adenosylhomocysteine nucleosidase | S-adenosyl-L-homocysteine zwitterion + H2O => adenine + S-(5-deoxy-D-ribos-5-yl)-L-homocysteine | cytosol | 3.2.2.9 | EBJEKACP_00159 | -
RHCCE: S-ribosylhomocysteine cleavage enzyme | S-(5-deoxy-D-ribos-5-yl)-L-homocysteine => (S)-4,5-dihydroxypentane-2,3-dione + L-homocysteine zwitterion | cytosol | 4.4.1.21 | EBJEKACP_02564 | -
DHPTDCs2: 4,5-dihydroxy-2,3-pentanedione cyclization (spontaneous) | (S)-4,5-dihydroxypentane-2,3-dione => (2R,4S)-2-methyl-2,4-dihydroxydihydrofuran-3-one | cytosol | - | none (spontaneous) | -
MTHTHFSs: (2R,4S)-2-methyl-2,3,3,4-tetrahydroxytetrahydrofuran synthesis (spontaneous) | H2O + (2R,4S)-2-methyl-2,4-dihydroxydihydrofuran-3-one => (2R,4S)-2-methyltetrahydrofuran-2,3,3,4-tetrol | cytosol | - | none (spontaneous) | -
AI2K: autoinducer-2 kinase | ATP(4-) + (S)-4,5-dihydroxypentane-2,3-dione => ADP(3-) + (2S)-2-hydroxy-3,4-diketopentyl phosphate(2-) + hydron | cytosol | - | GAP | -
HCYSMT2: Homocysteine Methyltransferase | L-homocysteine zwitterion + S-methyl-L-methionine => hydron + 2 L-methionine | cytosol | 2.1.1.10 | GAP | -
METAT: methionine adenosyltransferase | ATP(4-) + H2O + L-methionine => (S)-S-adenosyl-L-methionine + phosphate + diphosphate(3-) | cytosol | 2.5.1.6 | EBJEKACP_02809 | -
METOX1s: methionine oxidation (spontaneous) | hydrogen peroxide + L-methionine => H2O + L-methionine (S)-S-oxide | cytosol | - | none (spontaneous) | -
METOX2s: methionine oxidation 2 (spontaneous) | hydrogen peroxide + L-methionine => H2O + L-methionine (R)-S-oxide | cytosol | - | none (spontaneous) | -

Genes: EBJEKACP_03952, EBJEKACP_02564, EBJEKACP_02809, EBJEKACP_00159, EBJEKACP_02906, EBJEKACP_01609, EBJEKACP_03879, EBJEKACP_01440, GAP